Model Exported from COBRA Toolbox (llvdrhau/Alquimia_Biorefinery_design_and_optimisation): Exchange (part 9 of 9)
Organism: an organism or community that the file does not name
1155 reactions and 612 genes.

reaction | equation | compartment | EC | gene rule | PMID
rxn10126_c0: succinate dehyrdogenase | FADH2 + Ubiquinone-8 -> FAD + Ubiquinol-8 | cytoplasma | - | (Propionibacterium_freudenreichii_subsp._shermanii_CIRM-BIA1.CDS.962 or Propionibacterium_freudenreichii_subsp._shermanii_CIRM-BIA1.CDS.1432) and (Propionibacterium_freudenreichii_subsp._shermanii_CIRM-BIA1.CDS.1433 or Propionibacterium_freudenreichii_subsp._shermanii_CIRM-BIA1.CDS.961) | -
rxnnew12_c0: Azurin regeneration | NADH + Oxidized azurin -> FAD + H+ + Reduced azurin | cytoplasma | - | Open_problem | -
rxn00083_c0: NADPH:NAD+ oxidoreductase (B-specific) | NAD + NADPH -> NADH + NADP | cytoplasma | 1.6.1.1, 1.6.1.2, 1.6.1.3 | Propionibacterium_freudenreichii_subsp._shermanii_CIRM-BIA1.CDS.2129 and Propionibacterium_freudenreichii_subsp._shermanii_CIRM-BIA1.CDS.2128 | -
rxn10125_c0: NAD(P) transhydrogenase | NADH [cytoplasma] + NADP [cytoplasma] + 2 H+ [extracellular] -> NAD [cytoplasma] + NADPH [cytoplasma] + 2 H+ [cytoplasma] | several | 1.6.1.1 | Propionibacterium_freudenreichii_subsp._shermanii_CIRM-BIA1.CDS.2128 and Propionibacterium_freudenreichii_subsp._shermanii_CIRM-BIA1.CDS.2129 | -
rxn02160_c0: L-Histidinol-phosphate phosphohydrolase | H2O + L-histidinol-phosphate -> Phosphate + H+ + L-Histidinol | cytoplasma | 3.1.3.15 | Propionibacterium_freudenreichii_subsp._shermanii_CIRM-BIA1.CDS.1049 | -
rxn02159_c0: L-Histidinol:NAD+ oxidoreductase | NAD + L-Histidinol <-> NADH + H+ + L-Histidinal | cytoplasma | 1.1.1.23 | Propionibacterium_freudenreichii_subsp._shermanii_CIRM-BIA1.CDS.1209 | -
rxn00863_c0: L-Histidinal:NAD+ oxidoreductase | H2O + NAD + L-Histidinal -> NADH + 2 H+ + L-Histidine | cytoplasma | 1.1.1.23 | Propionibacterium_freudenreichii_subsp._shermanii_CIRM-BIA1.CDS.1209 | -
rxn02186_c0: 2,3-Dihydroxy-3-methylbutanoate:NADP+ oxidoreductase (isomerizing) | NADPH + H+ + ALCTT <-> NADP + 2,3-Dihydroxy-isovalerate | cytoplasma | 1.1.1.86 | Propionibacterium_freudenreichii_subsp._shermanii_CIRM-BIA1.CDS.1362 | -
rxn00898_c0: 2,3-Dihydroxy-3-methylbutanoate hydro-lyase | 2,3-Dihydroxy-isovalerate -> H2O + 3-Methyl-2-oxobutanoate | cytoplasma | 4.2.1.9 | Propionibacterium_freudenreichii_subsp._shermanii_CIRM-BIA1.CDS.1876 | -
rxn03062_c0: 3-Isopropylmalate:NAD+ oxidoreductase | NAD + 3-Isopropylmalate <-> NADH + H+ + 2-isopropyl-3-oxosuccinate | cytoplasma | 1.1.1.85 | Propionibacterium_freudenreichii_subsp._shermanii_CIRM-BIA1.CDS.1359 | -
rxn01208_c0: 2-Oxo-4-methyl-3-carboxypentanoate decarboxylation | H+ + 2-isopropyl-3-oxosuccinate -> CO2 + 4MOP | cytoplasma | - | none (spontaneous) | -
rxn03437_c0: (R)-2,3-Dihydroxy-3-methylpentanoate hydro-lyase | 2,3-Dihydroxy-3-methylvalerate -> H2O + 3MOP | cytoplasma | 4.2.1.9 | Propionibacterium_freudenreichii_subsp._shermanii_CIRM-BIA1.CDS.1876 | -
rxn00420_c0: L-O-Phosphoserine phosphohydrolase | H2O + phosphoserine -> Phosphate + L-Serine + H+ | cytoplasma | 3.1.3.3 | Propionibacterium_freudenreichii_subsp._shermanii_CIRM-BIA1.CDS.1065 | -
rxn03446_c0: O-Phospho-4-hydroxy-L-threonine phospho-lyase (adding water) | H2O + 4-(Phosphonooxy)-threonine -> Phosphate + H+ + 4-Hydroxy-L-threonine | cytoplasma | 4.2.3.1 | Propionibacterium_freudenreichii_subsp._shermanii_CIRM-BIA1.CDS.865 | -
rxn00525_c0: L-arogenate:NAD+ oxidoreductase | NAD + Pretyrosine -> NADH + CO2 + L-Tyrosine | cytoplasma | 1.3.1.43, 1.3.1.79 | Propionibacterium_freudenreichii_subsp._shermanii_CIRM-BIA1.CDS.1158 | -
rxn00526_c0: L-arogenate:NAD+ oxidoreductase | NADP + Pretyrosine -> NADPH + CO2 + L-Tyrosine | cytoplasma | 1.3.1.78, 1.3.1.79 | Propionibacterium_freudenreichii_subsp._shermanii_CIRM-BIA1.CDS.1158 | -
rxn12606_c0: Propane-1,2-diol transport via proton symport | H+ [extracellular] + 1,2-Propanediol [extracellular] <-> H+ [cytoplasma] + 1,2-Propanediol [cytoplasma] | several | - | Propionibacterium_freudenreichii_subsp._shermanii_CIRM-BIA1.CDS.1465 | -
rxn01709_c0: Propane-1,2-diol hydro-lyase | 1,2-Propanediol -> H2O + Propanal | cytoplasma | 4.2.1.28 | Propionibacterium_freudenreichii_subsp._shermanii_CIRM-BIA1.CDS.939 and Propionibacterium_freudenreichii_subsp._shermanii_CIRM-BIA1.CDS.937 and Propionibacterium_freudenreichii_subsp._shermanii_CIRM-BIA1.CDS.938 | -
rxn01710_c0: Propane-1,3-diol:NAD+ 1-oxidoreductase | NADH + H+ + Propanal <-> NAD + Propanol | cytoplasma | 1.1.1.1, 1.1.1.202 | Propionibacterium_freudenreichii_subsp._shermanii_CIRM-BIA1.CDS.932 | -
rxnnew105_c0: Propanol diffusion | Propanol [cytoplasma] <-> Propanol [extracellular] | several | - | none (spontaneous) | -
rxnnew83_c0: Propane-1,3-diol:NAD+ 1-oxidoreductase | NADPH + H+ + Propanal -> NADP + Propanol | cytoplasma | - | Propionibacterium_freudenreichii_subsp._shermanii_CIRM-BIA1.CDS.932 | -
rxn05146_c0: L-Glutamate-ABC transport | H2O [cytoplasma] + ATP [cytoplasma] + L-Glutamate [extracellular] -> ADP [cytoplasma] + Phosphate [cytoplasma] + L-Glutamate [cytoplasma] + H+ [cytoplasma] | several | 3.6.3.21 | Transporters_added_without_gene_assignment | -
rxn05164_c0: L-Histidine-ABC transport | H2O [cytoplasma] + ATP [cytoplasma] + L-Histidine [extracellular] -> ADP [cytoplasma] + Phosphate [cytoplasma] + H+ [cytoplasma] + L-Histidine [cytoplasma] | several | 3.6.3.21 | Transporters_added_without_gene_assignment | -
rxn00029_c0: 5-Aminolevulinate hydro-lyase(adding 5-aminolevulinate and | 2 5-Aminolevulinate -> 2 H2O + H+ + Porphobilinogen | cytoplasma | 4.2.1.24 | Propionibacterium_freudenreichii_subsp._shermanii_CIRM-BIA1.CDS.1868 | -
rxn00060_c0: Porphobilinogen ammonia-lyase (polymerizing) | H2O + 4 Porphobilinogen -> 4 NH3 + Hydroxymethylbilane | cytoplasma | 2.5.1.61, 4.3.1.8 | Propionibacterium_freudenreichii_subsp._shermanii_CIRM-BIA1.CDS.1873 | -
rxn02264_c0: Hydroxymethylbilane hydro-lyase(cyclizing) | Hydroxymethylbilane <-> H2O + UroporphyrinogenIII | cytoplasma | 4.2.1.75 | Propionibacterium_freudenreichii_subsp._shermanii_CIRM-BIA1.CDS.1983 | -
rxn02288_c0: Uroporphyrinogen-III carboxy-lyase | 4 H+ + UroporphyrinogenIII <-> 4 CO2 + CoproporphyrinogenIII | cytoplasma | 4.1.1.37 | Propionibacterium_freudenreichii_subsp._shermanii_CIRM-BIA1.CDS.1872 | -
rxnnew16_c0: Presumed promiscuous thiohydrolase | H2O + Isobutyryl-CoA -> CoA + H+ + Isobutyrate | cytoplasma | - | Open_problem | -
rxnnew22_c0: alpha-keto acid transport | H+ [cytoplasma] + Isobutyrate [cytoplasma] <-> H+ [extracellular] + Isobutyrate [extracellular] | several | - | Transporters_added_without_gene_assignment | -
rxnnew17_c0: Presumed promiscuous thiohydrolase | H2O + 2-Methylbutyryl-CoA -> CoA + H+ + 2-Methylbutyrate | cytoplasma | - | Open_problem | -
rxnnew23_c0: alpha-keto acid transport | H+ [cytoplasma] + 2-Methylbutyrate [cytoplasma] <-> H+ [extracellular] + 2-Methylbutyrate [extracellular] | several | - | Transporters_added_without_gene_assignment | -
rxnnew18_c0: Presumed promiscuous thiohydrolase | H2O + Isovaleryl-CoA -> CoA + H+ + #N/A | cytoplasma | - | Open_problem | -
rxnnew24_c0: alpha-keto acid transport | H+ [cytoplasma] + #N/A [cytoplasma] <-> H+ [extracellular] + #N/A [extracellular] | several | - | Transporters_added_without_gene_assignment | -
rxnnew25_c0: alcohol dehydrogenase activity | Isobutyl alcohol [cytoplasma] <-> Isobutyl alcohol [extracellular] | several | - | Transporters_added_without_gene_assignment | -
rxnnew26_c0: alcohol dehydrogenase activity | 2-methyl-1-butanol [cytoplasma] <-> 2-methyl-1-butanol [extracellular] | several | - | Transporters_added_without_gene_assignment | -
rxnnew27_c0: alcohol dehydrogenase activity | Isoamyl alcohol [cytoplasma] <-> Isoamyl alcohol [extracellular] | several | - | Transporters_added_without_gene_assignment | -
rxn10470_c0: Methanethiol Transport | MTTL [extracellular] <-> MTTL [cytoplasma] | several | - | Transporters_added_without_gene_assignment | -
rxnnew35_c0: alpha-hydroxy acid transport (H+ assumed) | H+ [cytoplasma] + alpha-D-hydroxy-ketomethiobutyric acid [cytoplasma] <-> H+ [extracellular] + alpha-D-hydroxy-ketomethiobutyric acid [extracellular] | several | - | Transporters_added_without_gene_assignment | -
rxnnew36_c0: alpha-hydroxy acid transport (H+ assumed) | H+ [cytoplasma] + HPL [cytoplasma] <-> H+ [extracellular] + HPL [extracellular] | several | - | Transporters_added_without_gene_assignment | -
rxnnew37_c0: alpha-hydroxy acid transport (H+ assumed) | H+ [cytoplasma] + PLCT [cytoplasma] <-> H+ [extracellular] + PLCT [extracellular] | several | - | Transporters_added_without_gene_assignment | -
rxnnew38_c0: alpha-hydroxy acid transport (H+ assumed) | H+ [cytoplasma] + Indolelactate [cytoplasma] <-> H+ [extracellular] + Indolelactate [extracellular] | several | - | Transporters_added_without_gene_assignment | -
rxn09399_c0: 1,4-alpha-glucan branching enzyme | Amylose <-> Glycogen | cytoplasma | 2.4.1.18 | Propionibacterium_freudenreichii_subsp._shermanii_CIRM-BIA1.CDS.1094 | -
rxn05740_c0: cpd00155 phosphorylase | Phosphate + H+ + Glycogen <-> Glucose-1-phosphate + glycogen(n-1) | cytoplasma | - | Propionibacterium_freudenreichii_subsp._shermanii_CIRM-BIA1.CDS.1099 | -
rxn00695_c0: ATP:alpha-D-glucose-1-phosphate adenyltransferase | ATP + Glucose-1-phosphate -> PPi + ADPglucose | cytoplasma | 2.7.7.27 | Propionibacterium_freudenreichii_subsp._shermanii_CIRM-BIA1.CDS.1621 | -
rxn12582_c0: D-Glucose 1-phosphate transport via proton symport | H+ [extracellular] + Glucose-1-phosphate [extracellular] <-> H+ [cytoplasma] + Glucose-1-phosphate [cytoplasma] | several | - | Transporters_added_without_gene_assignment | -
rxn05317_c0: DADNt2 | H+ [extracellular] + Deoxyadenosine [extracellular] <-> H+ [cytoplasma] + Deoxyadenosine [cytoplasma] | several | - | Transporters_added_without_gene_assignment | -
rxn01858_c0: Deoxyadenosine aminohydrolase | H2O + H+ + Deoxyadenosine -> NH3 + Deoxyinosine | cytoplasma | 3.5.4.4 | Propionibacterium_freudenreichii_subsp._shermanii_CIRM-BIA1.CDS.477 | -
rxn05484_c0: acetoacetate transport via proton symport | H+ [extracellular] + Acetoacetate [extracellular] <-> H+ [cytoplasma] + Acetoacetate [cytoplasma] | several | - | Transporters_added_without_gene_assignment | -
rxn00988_c0: Acetoacetate:CoA ligase (AMP-forming) | ATP + CoA + H+ + Acetoacetate -> PPi + AMP + Acetoacetyl-CoA | cytoplasma | 6.2.1.16 | Propionibacterium_freudenreichii_subsp._shermanii_CIRM-BIA1.CDS.2361 or Propionibacterium_freudenreichii_subsp._shermanii_CIRM-BIA1.CDS.2281 or Propionibacterium_freudenreichii_subsp._shermanii_CIRM-BIA1.CDS.193 or Propionibacterium_freudenreichii_subsp._shermanii_CIRM-BIA1.CDS.843 or Propionibacterium_freudenreichii_subsp._shermanii_CIRM-BIA1.CDS.267 | -
rxn05685_c0: Adonitol transport in via proton symport | H+ [extracellular] + Ribitol [extracellular] <-> H+ [cytoplasma] + Ribitol [cytoplasma] | several | - | Transporters_added_without_gene_assignment | -
rxn01383_c0: Ribitol:NAD+ 2-oxidoreductase | NAD + Ribitol <-> NADH + H+ + D-Ribulose | cytoplasma | 1.1.1.56 | Propionibacterium_freudenreichii_subsp._shermanii_CIRM-BIA1.CDS.173 | -
rxn04942_c0: D-arabinitol:NADP+ oxidoreductase | NADP + D-Lyxitol <-> NADPH + H+ + D-Ribulose | cytoplasma | 1.1.1.287 | Propionibacterium_freudenreichii_subsp._shermanii_CIRM-BIA1.CDS.173 | -
rxn01152_c0: D-Arabinose ketol-isomerase | D-Arabinose <-> D-Ribulose | cytoplasma | 5.3.1.3 | Propionibacterium_freudenreichii_subsp._shermanii_CIRM-BIA1.CDS.698 | -
rxn12585_c0: 2-Hydroxybutanoic acid transport via proton symport | H+ [extracellular] + 2-Hydroxybutyrate [extracellular] <-> H+ [cytoplasma] + 2-Hydroxybutyrate [cytoplasma] | several | - | Transporters_added_without_gene_assignment | -
rxn12524_c0: alpha-Methyl-D-glucoside transport via proton symport | H+ [extracellular] + alpha-Methyl-D-glucoside [extracellular] <-> H+ [cytoplasma] + alpha-Methyl-D-glucoside [cytoplasma] | several | - | Transporters_added_without_gene_assignment | -
rxn05700_c0: Amygdalin transport in via proton symport | H+ [extracellular] + Amygdalin [extracellular] <-> H+ [cytoplasma] + Amygdalin [cytoplasma] | several | - | Transporters_added_without_gene_assignment | -
rxn11404_c0: Methyl beta-D-galactoside transport in via proton symport | H+ [extracellular] + Methyl beta-D-galactoside [extracellular] <-> H+ [cytoplasma] + Methyl beta-D-galactoside [cytoplasma] | several | - | Transporters_added_without_gene_assignment | -
rxn12574_c0: D-Arabinose transport via proton symport | H+ [extracellular] + D-Arabinose [extracellular] <-> H+ [cytoplasma] + D-Arabinose [cytoplasma] | several | - | Transporters_added_without_gene_assignment | -
rxn01148_c0: ATP:D-arabinose 5-phosphotransferase | ATP + D-Arabinose <-> ADP + D-Arabinose5-phosphate | cytoplasma | 2.7.1.54 | Propionibacterium_freudenreichii_subsp._shermanii_CIRM-BIA1.CDS.698 | -
rxn12551_c0: D-Arabitol transport via proton symport | H+ [extracellular] + D-Lyxitol [extracellular] <-> H+ [cytoplasma] + D-Lyxitol [cytoplasma] | several | - | Transporters_added_without_gene_assignment | -
rxn05531_c0: Dextrin transport in via proton symport | H+ [extracellular] + Dextrin [extracellular] <-> H+ [cytoplasma] + Dextrin [cytoplasma] | several | - | Transporters_added_without_gene_assignment | -
rxn05525_c0: CMP transport in/out via proton symport | CMP [extracellular] + H+ [extracellular] <-> CMP [cytoplasma] + H+ [cytoplasma] | several | - | Transporters_added_without_gene_assignment | -
rxn05571_c0: D-gluconate transport via proton symport | H+ [extracellular] + GLCN [extracellular] <-> H+ [cytoplasma] + GLCN [cytoplasma] | several | - | Transporters_added_without_gene_assignment | -
rxn12553_c0: Glycerone transport via proton symport | H+ [extracellular] + Glycerone [extracellular] <-> H+ [cytoplasma] + Glycerone [cytoplasma] | several | - | Transporters_added_without_gene_assignment | -
rxn12619_c0: Melezitose transport via proton symport | H+ [extracellular] + Melezitose [extracellular] <-> H+ [cytoplasma] + Melezitose [cytoplasma] | several | - | Transporters_added_without_gene_assignment | -
rxn05697_c0: D-Psicose transport in via proton symport | H+ [extracellular] + D-Psicose [extracellular] <-> H+ [cytoplasma] + D-Psicose [cytoplasma] | several | - | Transporters_added_without_gene_assignment | -
rxn05643_c0: Raffinose transport in via proton symport | H+ [extracellular] + Melitose [extracellular] <-> H+ [cytoplasma] + Melitose [cytoplasma] | several | - | Transporters_added_without_gene_assignment | -
rxn05689_c0: D-Tagatose transport in via proton symport | H+ [extracellular] + D-Tagatose [extracellular] <-> H+ [cytoplasma] + D-Tagatose [cytoplasma] | several | - | Transporters_added_without_gene_assignment | -
rxn12618_c0: Erythritol transport via proton symport | H+ [extracellular] + Phycite [extracellular] <-> H+ [cytoplasma] + Phycite [cytoplasma] | several | - | Transporters_added_without_gene_assignment | -
rxn05698_c0: Lactulose transport in via proton symport | H+ [extracellular] + Lactulose [extracellular] <-> H+ [cytoplasma] + Lactulose [cytoplasma] | several | - | Transporters_added_without_gene_assignment | -
rxn05483_c0: L-arabinitol transport via passive diffusion | L-Lyxitol [extracellular] <-> L-Lyxitol [cytoplasma] | several | - | Transporters_added_without_gene_assignment | -
rxn01291_c0: L-Arabitol:NADP+ 1-oxidoreductase | NADP + L-Lyxitol <-> NADPH + H+ + L-Arabinose | cytoplasma | 1.1.1.21 | Propionibacterium_freudenreichii_subsp._shermanii_CIRM-BIA1.CDS.350 or Propionibacterium_freudenreichii_subsp._shermanii_CIRM-BIA1.CDS.376 or Propionibacterium_freudenreichii_subsp._shermanii_CIRM-BIA1.CDS.177 | -
rxn01292_c0: L-Arabinose ketol-isomerase | L-Arabinose <-> L-Ribulose | cytoplasma | 5.3.1.4 | Propionibacterium_freudenreichii_subsp._shermanii_CIRM-BIA1.CDS.698 | -
rxn01763_c0: ATP:L-ribulose 5-phosphotransferase | ATP + L-Ribulose <-> ADP + L-ribulose-5-phosphate | cytoplasma | 2.7.1.16 | Propionibacterium_freudenreichii_subsp._shermanii_CIRM-BIA1.CDS.696 or Propionibacterium_freudenreichii_subsp._shermanii_CIRM-BIA1.CDS.2216 or Propionibacterium_freudenreichii_subsp._shermanii_CIRM-BIA1.CDS.2214 or Propionibacterium_freudenreichii_subsp._shermanii_CIRM-BIA1.CDS.695 | -
rxn05692_c0: L-Lyxose transport in via proton symport | H+ [extracellular] + L-Lyxose [extracellular] <-> H+ [cytoplasma] + L-Lyxose [cytoplasma] | several | - | Transporters_added_without_gene_assignment | -
rxn05646_c0: L-rhamnose transport via proton symport | H+ [extracellular] + L-Rhamnose [extracellular] <-> H+ [cytoplasma] + L-Rhamnose [cytoplasma] | several | - | Transporters_added_without_gene_assignment | -
rxn12624_c0: L-Sorbose transport via proton symport | H+ [extracellular] + L-Sorbose [extracellular] <-> H+ [cytoplasma] + L-Sorbose [cytoplasma] | several | - | Transporters_added_without_gene_assignment | -
rxn05085_c0: D-glucitol:NADP+ oxidoreductase | NADP + Sorbitol <-> NADPH + H+ + L-Sorbose | cytoplasma | 1.1.1.289 | Propionibacterium_freudenreichii_subsp._shermanii_CIRM-BIA1.CDS.173 | -
rxn12548_c0: Maltotriose transport via proton symport | H+ [extracellular] + Amylotriose [extracellular] <-> H+ [cytoplasma] + Amylotriose [cytoplasma] | several | - | Transporters_added_without_gene_assignment | -
rxn08126_c0: Amylomaltase (maltotriose) | Maltose + Amylotriose -> D-Glucose + Maltotetraose | cytoplasma | 2.4.1.25, 2.4.1.8, 3.2.1.20 | Propionibacterium_freudenreichii_subsp._shermanii_CIRM-BIA1.CDS.2125 or Propionibacterium_freudenreichii_subsp._shermanii_CIRM-BIA1.CDS.786 | -
rxn08127_c0: Amylomaltase (maltotetraose) | Maltose + Maltotetraose -> D-Glucose + Maltopentaose | cytoplasma | 2.4.1.25, 2.4.1.8, 3.2.1.20 | Propionibacterium_freudenreichii_subsp._shermanii_CIRM-BIA1.CDS.2125 or Propionibacterium_freudenreichii_subsp._shermanii_CIRM-BIA1.CDS.786 | -
rxn08128_c0: Amylomaltase (maltopentaose) | Maltose + Maltopentaose -> D-Glucose + Maltohexaose | cytoplasma | 2.4.1.25, 2.4.1.8, 3.2.1.20 | Propionibacterium_freudenreichii_subsp._shermanii_CIRM-BIA1.CDS.2125 or Propionibacterium_freudenreichii_subsp._shermanii_CIRM-BIA1.CDS.786 | -
rxn08129_c0: Amylomaltase (maltohexaose) | Maltose + Maltohexaose -> D-Glucose + Maltoheptaose | cytoplasma | 2.4.1.25 | Propionibacterium_freudenreichii_subsp._shermanii_CIRM-BIA1.CDS.2125 or Propionibacterium_freudenreichii_subsp._shermanii_CIRM-BIA1.CDS.786 | -
rxn12545_c0: 3-Oxalomalate transport via proton symport | 3 H+ [extracellular] + 3-Oxalomalate [extracellular] <-> 3 H+ [cytoplasma] + 3-Oxalomalate [cytoplasma] | several | - | Transporters_added_without_gene_assignment | -
rxn05629_c0: Palatinose transport in via proton symport | H+ [extracellular] + Palatinose [extracellular] <-> H+ [cytoplasma] + Palatinose [cytoplasma] | several | - | Transporters_added_without_gene_assignment | -
rxn12533_c0: Phenethylamine transport via proton antiport | H+ [cytoplasma] + Phenethylamine [extracellular] <-> H+ [extracellular] + Phenethylamine [cytoplasma] | several | - | Transporters_added_without_gene_assignment | -
rxn05693_c0: Stachyose transport in via proton symport | H+ [extracellular] + Stachyose [extracellular] <-> H+ [cytoplasma] + Stachyose [cytoplasma] | several | - | Transporters_added_without_gene_assignment | -
rxn12532_c0: Xylitol transport via proton symport | H+ [extracellular] + Xylitol [extracellular] <-> H+ [cytoplasma] + Xylitol [cytoplasma] | several | - | Transporters_added_without_gene_assignment | -
rxn01385_c0: Xylitol:NAD+ 2-oxidoreductase (D-xylulose-forming) | NAD + Xylitol <-> NADH + H+ + D-Lyxulose | cytoplasma | 1.1.1.9 | Propionibacterium_freudenreichii_subsp._shermanii_CIRM-BIA1.CDS.173 | -
rxn01392_c0: Xylitol:NADP+ 4-oxidoreductase (L-xylulose-forming) | NADP + Xylitol <-> NADPH + H+ + L-Lyxulose | cytoplasma | 1.1.1.10 | Propionibacterium_freudenreichii_subsp._shermanii_CIRM-BIA1.CDS.173 | -
rxn12550_c0: 2-Oxopentanoic acid transport via proton symport | H+ [extracellular] + 2-Oxovalerate [extracellular] <-> H+ [cytoplasma] + 2-Oxovalerate [cytoplasma] | several | - | Transporters_added_without_gene_assignment | -
rxn12520_c0: D-Allose transport via proton symport | H+ [extracellular] + D-Allose [extracellular] <-> H+ [cytoplasma] + D-Allose [cytoplasma] | several | - | Transporters_added_without_gene_assignment | -
rxn12573_c0: 6-Aminohexanoate transport via proton symport | H+ [extracellular] + Epsilcapramine [extracellular] <-> H+ [cytoplasma] + Epsilcapramine [cytoplasma] | several | - | Transporters_added_without_gene_assignment | -
rxn12586_c0: 1-(4-Hydroxyphenyl)-2-aminoethanol transport via proton antiport | H+ [cytoplasma] + Octopamine [extracellular] <-> H+ [extracellular] + Octopamine [cytoplasma] | several | - | Transporters_added_without_gene_assignment | -
rxn05673_c0: galacturonate transport in via proton symport | H+ [extracellular] + D-Galacturonate [extracellular] <-> H+ [cytoplasma] + D-Galacturonate [cytoplasma] | several | 2.A.1.14.- | Transporters_added_without_gene_assignment | -
rxn05574_c0: glucuronate transport in via proton symport | H+ [extracellular] + Glucuronate [extracellular] <-> H+ [cytoplasma] + Glucuronate [cytoplasma] | several | 2.A.1.14.- | Transporters_added_without_gene_assignment | -
rxn05699_c0: Gentiobiose transport in via proton symport | H+ [extracellular] + Gentiobiose [extracellular] <-> H+ [cytoplasma] + Gentiobiose [cytoplasma] | several | - | Transporters_added_without_gene_assignment | -
rxn05470_c0: Glycolate transport via proton symport | H+ [extracellular] + Glycolate [extracellular] <-> H+ [cytoplasma] + Glycolate [cytoplasma] | several | - | Transporters_added_without_gene_assignment | -
rxn11398_c0: meso-Tartrate transport in via proton symport | 2 H+ [extracellular] + meso-Tartrate [extracellular] <-> 2 H+ [cytoplasma] + meso-Tartrate [cytoplasma] | several | - | Transporters_added_without_gene_assignment | -
rxn05687_c0: Putrescine transport in via proton symport | H+ [extracellular] + Putrescine [extracellular] <-> H+ [cytoplasma] + Putrescine [cytoplasma] | several | - | Transporters_added_without_gene_assignment | -
rxn12536_c0: sorbate transport via proton symport | H+ [extracellular] + sorbate [extracellular] <-> H+ [cytoplasma] + sorbate [cytoplasma] | several | - | Transporters_added_without_gene_assignment | -
rxn12595_c0: Tween 20 transport via proton symport | H+ [extracellular] + Tween 20 [extracellular] <-> H+ [cytoplasma] + Tween 20 [cytoplasma] | several | - | Transporters_added_without_gene_assignment | -
rxn05686_c0: Tyramine transport in via proton symport | H+ [extracellular] + Tyramine [extracellular] <-> H+ [cytoplasma] + Tyramine [cytoplasma] | several | - | Transporters_added_without_gene_assignment | -
rxn05199_c0: Uridine ion-coupled transport | H+ [extracellular] + Uridine [extracellular] <-> H+ [cytoplasma] + Uridine [cytoplasma] | several | - | Transporters_added_without_gene_assignment | -
rxnnew44_c0: 5-Dehydrogluconate coupled ion transport | H+ [extracellular] + 5-Dehydrogluconate [extracellular] <-> H+ [cytoplasma] + 5-Dehydrogluconate [cytoplasma] | several | - | Transporters_added_without_gene_assignment | -
rxnnew45_c0: Pectin coupled ion transport | H+ [extracellular] + #N/A [extracellular] <-> H+ [cytoplasma] + #N/A [cytoplasma] | several | - | Transporters_added_without_gene_assignment | -
rxnnew46_c0: beta-methyl-D-glucoside coupled ion transport | H+ [extracellular] + beta-Methylglucoside [extracellular] <-> H+ [cytoplasma] + beta-Methylglucoside [cytoplasma] | several | - | Transporters_added_without_gene_assignment | -
rxn08113_c0: Allose 6-phosphate isomerase | D-Allose 6-phosphate <-> Allulose 6-phosphate | cytoplasma | 5.3.1.- | Propionibacterium_freudenreichii_subsp._shermanii_CIRM-BIA1.CDS.2219 or Propionibacterium_freudenreichii_subsp._shermanii_CIRM-BIA1.CDS.2268 or Propionibacterium_freudenreichii_subsp._shermanii_CIRM-BIA1.CDS.2145 | -
rxn00245_c0: (R,R)-Tartrate hydro-lyase | Tartrate -> H2O + Oxaloacetate | cytoplasma | 4.2.1.32 | Propionibacterium_freudenreichii_subsp._shermanii_CIRM-BIA1.CDS.1632 | -
rxn05472_c0: 2-(hydroxymethyl)phenol transport in/out via proton symport | H+ [extracellular] + Saligenin [extracellular] <-> H+ [cytoplasma] + Saligenin [cytoplasma] | several | - | Transporters_added_without_gene_assignment | -
rxn05648_c0: D-sorbitol transport in via proton symport | H+ [extracellular] + Sorbitol [extracellular] <-> H+ [cytoplasma] + Sorbitol [cytoplasma] | several | - | Transporters_added_without_gene_assignment | -
rxn00076_c0: NAD+ phosphohydrolase | H2O + NAD -> AMP + Nicotinamide ribonucleotide | cytoplasma | 3.6.1.22, 3.6.1.9 | Propionibacterium_freudenreichii_subsp._shermanii_CIRM-BIA1.CDS.1020 | -
rxn00063_c0: ATP pyrophosphohydrolase | H2O + ATP -> PPi + AMP | cytoplasma | 3.6.1.8 | Propionibacterium_freudenreichii_subsp._shermanii_CIRM-BIA1.CDS.1735 | -
rxn00301_c0: Guanosine 5'-triphosphate pyrophosphohydrolase | H2O + GTP -> PPi + GMP | cytoplasma | 3.6.1.19, 3.6.1.8 | Propionibacterium_freudenreichii_subsp._shermanii_CIRM-BIA1.CDS.1735 | -
rxn02842_c0: 2-deoxy-D-gluconate 3-dehydrogenase | NAD + 2-Deoxy-D-gluconate <-> NADH + H+ + 3-Dehydro-2-deoxy-D-gluconate | cytoplasma | 1.1.1.125 | Propionibacterium_freudenreichii_subsp._shermanii_CIRM-BIA1.CDS.343 | -
rxn00241_c0: GTP phosphohydrolase (vesicle-releasing) | H2O + GTP -> Phosphate + GDP + H+ | cytoplasma | 3.6.1.15, 3.6.1.5, 3.6.5.1 | Propionibacterium_freudenreichii_subsp._shermanii_CIRM-BIA1.CDS.800 | -
rxn00439_c0: Thiamin-triphosphate phosphohydrolase | H2O + Thiamin triphosphate -> Phosphate + TPP + H+ | cytoplasma | 3.6.1.28 | Propionibacterium_freudenreichii_subsp._shermanii_CIRM-BIA1.CDS.800 | -
rxn00236_c0: GDP phosphohydrolase | H2O + GDP -> Phosphate + H+ + GMP | cytoplasma | 3.6.1.42, 3.6.1.5, 3.6.1.6 | Propionibacterium_freudenreichii_subsp._shermanii_CIRM-BIA1.CDS.800 | -
rxn00092_c0: ATP pyrophosphohydrolase | H2O + ADP -> Phosphate + AMP + H+ | cytoplasma | 3.6.1.5 | Propionibacterium_freudenreichii_subsp._shermanii_CIRM-BIA1.CDS.800 | -
rxn00116_c0: UDP diphosphohydrolase | H2O + UDP -> Phosphate + H+ + UMP | cytoplasma | 3.6.1.5, 3.6.1.6 | Propionibacterium_freudenreichii_subsp._shermanii_CIRM-BIA1.CDS.800 | -
rxn09683_c0: ethanol reversible transport | Ethanol [extracellular] <-> Ethanol [cytoplasma] | several | - | Transporters_added_without_gene_assignment | -
rxn05329_c0: (3R)-3-Hydroxybutanoyl-[acyl-carrier-protein] hydro-lyase | (R)-3-Hydroxybutanoyl-[acyl-carrier protein] <-> H2O + But-2-enoyl-[acyl-carrier protein] | cytoplasma | 4.2.1.58 | Open_problem | -
rxn05322_c0: Butyryl-[acyl-carrier protein]:malonyl-CoA | NADH + H+ + But-2-enoyl-[acyl-carrier protein] -> NAD + Butyryl-ACP | cytoplasma | 1.3.1.9, 2.3.1.86 | Propionibacterium_freudenreichii_subsp._shermanii_CIRM-BIA1.CDS.1490 | -
rxn05330_c0: (3R)-3-Hydroxybutanoyl-[acyl-carrier-protein] hydro-lyase | D-3-Hydroxyhexanoyl-[acp] <-> H2O + (2E)-Hexenoyl-[acp] | cytoplasma | 2.3.1.85, 2.3.1.86, 4.2.1.58 | Open_problem | -
rxn05326_c0: Hexanoyl-[acyl-carrier protein]:malonyl-CoA | NADH + H+ + (2E)-Hexenoyl-[acp] -> NAD + Hexanoyl-ACP | cytoplasma | 1.3.1.9, 2.3.1.86 | Propionibacterium_freudenreichii_subsp._shermanii_CIRM-BIA1.CDS.1490 | -
rxn05334_c0: (3R)-3-Hydroxybutanoyl-[acyl-carrier-protein] hydro-lyase | (R)-3-Hydroxyoctanoyl-[acyl-carrier protein] <-> H2O + (2E)-Octenoyl-[acp] | cytoplasma | 2.3.1.85, 2.3.1.86, 4.2.1.58 | Open_problem | -
rxn05325_c0: Octanoyl-[acyl-carrier protein]:malonyl-CoA | NADH + H+ + (2E)-Octenoyl-[acp] -> NAD + Octanoyl-ACP | cytoplasma | 1.3.1.9, 2.3.1.86 | Propionibacterium_freudenreichii_subsp._shermanii_CIRM-BIA1.CDS.1490 | -
rxn05333_c0: (3R)-3-Hydroxybutanoyl-[acyl-carrier-protein] hydro-lyase | (R)-3-Hydroxydecanoyl-[acyl-carrier protein] <-> H2O + (2E)-Decenoyl-[acp] | cytoplasma | 2.3.1.85, 2.3.1.86, 4.2.1.58 | Open_problem | -
rxn05327_c0: Decanoyl-[acyl-carrier protein]:malonyl-CoA | NADH + H+ + (2E)-Decenoyl-[acp] -> NAD + Decanoyl-ACP | cytoplasma | 1.3.1.9, 2.3.1.86 | Propionibacterium_freudenreichii_subsp._shermanii_CIRM-BIA1.CDS.1490 | -
rxn05331_c0: (3R)-3-Hydroxybutanoyl-[acyl-carrier-protein] hydro-lyase | D-3-Hydroxydodecanoyl-[acp] <-> H2O + (2E)-Dodecenoyl-[acp] | cytoplasma | 2.3.1.85, 2.3.1.86, 4.2.1.58 | Open_problem | -
rxn05324_c0: Dodecanoyl-[acyl-carrier protein]:malonyl-CoA | NADH + H+ + (2E)-Dodecenoyl-[acp] -> NAD + Dodecanoyl-ACP | cytoplasma | 1.3.1.9, 2.3.1.86 | Propionibacterium_freudenreichii_subsp._shermanii_CIRM-BIA1.CDS.1490 | -
rxn08083_c0: 1-tetradecanoyl-sn-glycerol 3-phosphate O-acyltransferase (n-C12:0) | Dodecanoyl-ACP + 1-dodecanoyl-sn-glycerol 3-phosphate -> ACP + 1,2-didodecanoyl-sn-glycerol 3-phosphate | cytoplasma | 2.3.1.51 | Propionibacterium_freudenreichii_subsp._shermanii_CIRM-BIA1.CDS.1578 or Propionibacterium_freudenreichii_subsp._shermanii_CIRM-BIA1.CDS.1351 or Propionibacterium_freudenreichii_subsp._shermanii_CIRM-BIA1.CDS.74 or Propionibacterium_freudenreichii_subsp._shermanii_CIRM-BIA1.CDS.1577 | -
rxn05335_c0: (3R)-3-Hydroxypalmitoyl-[acyl-carrier-protein] hydro-lyase | HMA <-> H2O + (2E)-Tetradecenoyl-[acp] | cytoplasma | 2.3.1.85, 2.3.1.86, 4.2.1.59 | Open_problem | -
rxn05323_c0: Tetradecanoyl-[acyl-carrier protein]:malonyl-CoA | NADH + H+ + (2E)-Tetradecenoyl-[acp] -> NAD + Myristoyl-ACP | cytoplasma | 1.3.1.9, 2.3.1.86 | Propionibacterium_freudenreichii_subsp._shermanii_CIRM-BIA1.CDS.1490 | -
rxn08084_c0: 1-tetradecanoyl-sn-glycerol 3-phosphate O-acyltransferase (n-C14:0) | Myristoyl-ACP + 1-tetradecanoyl-sn-glycerol 3-phosphate -> ACP + 1,2-ditetradecanoyl-sn-glycerol 3-phosphate | cytoplasma | 2.3.1.51 | Propionibacterium_freudenreichii_subsp._shermanii_CIRM-BIA1.CDS.1578 or Propionibacterium_freudenreichii_subsp._shermanii_CIRM-BIA1.CDS.1351 or Propionibacterium_freudenreichii_subsp._shermanii_CIRM-BIA1.CDS.74 or Propionibacterium_freudenreichii_subsp._shermanii_CIRM-BIA1.CDS.1577 | -
rxn05332_c0: (3R)-3-Hydroxypalmitoyl-[acyl-carrier-protein] hydro-lyase | R-3-hydroxypalmitoyl-acyl-carrierprotein <-> H2O + (2E)-Hexadecenoyl-[acp] | cytoplasma | 2.3.1.85, 2.3.1.86, 4.2.1.61 | Open_problem | -
rxn05328_c0: Hexadecanoyl-[acyl-carrier protein]:malonyl-CoA | NADH + H+ + (2E)-Hexadecenoyl-[acp] -> NAD + hexadecanoyl-acp | cytoplasma | 1.3.1.9, 2.3.1.86 | Propionibacterium_freudenreichii_subsp._shermanii_CIRM-BIA1.CDS.1490 | -
rxnnew85_c0: Spontaneous diacetyl formation | O2 + ALCTT -> CO2 + H+ + DTYL | cytoplasma | - | none (spontaneous) | -
rxn10169_c0: Lactose transport via proton symport | H+ [extracellular] + LACT [extracellular] <-> H+ [cytoplasma] + LACT [cytoplasma] | several | - | Propionibacterium_freudenreichii_subsp._shermanii_CIRM-BIA1.CDS.258 | -
rxnnew94_c0: D-Fructose-ABC transport | H2O [cytoplasma] + ATP [cytoplasma] + D-Fructose [extracellular] -> ADP [cytoplasma] + Phosphate [cytoplasma] + H+ [cytoplasma] + D-Fructose [cytoplasma] | several | - | Propionibacterium_freudenreichii_subsp._shermanii_CIRM-BIA1.CDS.700 and Propionibacterium_freudenreichii_subsp._shermanii_CIRM-BIA1.CDS.701 and Propionibacterium_freudenreichii_subsp._shermanii_CIRM-BIA1.CDS.702 and Propionibacterium_freudenreichii_subsp._shermanii_CIRM-BIA1.CDS.703 and Propionibacterium_freudenreichii_subsp._shermanii_CIRM-BIA1.CDS.704 | -
rxn05315_c0: ZN2t4 | Zn2+ [cytoplasma] + H+ [extracellular] + K+ [extracellular] <-> Zn2+ [extracellular] + H+ [cytoplasma] + K+ [cytoplasma] | several | - | Propionibacterium_freudenreichii_subsp._shermanii_CIRM-BIA1.CDS.375 | -
rxn05150_c0: Zinc-ABC transport | H2O [cytoplasma] + ATP [cytoplasma] + Zn2+ [extracellular] -> ADP [cytoplasma] + Phosphate [cytoplasma] + Zn2+ [cytoplasma] + H+ [cytoplasma] | several | 3.A.1.15.-, 7.2.2.s | Propionibacterium_freudenreichii_subsp._shermanii_CIRM-BIA1.CDS.953 and Propionibacterium_freudenreichii_subsp._shermanii_CIRM-BIA1.CDS.954 and Propionibacterium_freudenreichii_subsp._shermanii_CIRM-BIA1.CDS.952 | -
rxn00515_c0: ATP:nucleoside-diphosphate phosphatransferase | ATP + IDP <-> ADP + ITP | cytoplasma | 2.7.4.6 | Propionibacterium_freudenreichii_subsp._shermanii_CIRM-BIA1.CDS.873 | -
rxn00707_c0: ITP:cytidine 5'-phosphotransferase | ITP + Cytidine <-> CMP + IDP | cytoplasma | 2.7.1.48 | Propionibacterium_freudenreichii_subsp._shermanii_CIRM-BIA1.CDS.1157 | -
rxn10481_c0: Copper transport via ABC system | H2O [cytoplasma] + ATP [cytoplasma] + Cu2+ [extracellular] -> ADP [cytoplasma] + Phosphate [cytoplasma] + Cu2+ [cytoplasma] + H+ [cytoplasma] | several | - | Propionibacterium_freudenreichii_subsp._shermanii_CIRM-BIA1.CDS.2053 or Propionibacterium_freudenreichii_subsp._shermanii_CIRM-BIA1.CDS.1927 | -
rxn05528_c0: Copper export via ATPase | H2O [cytoplasma] + ATP [cytoplasma] + Cu2+ [cytoplasma] -> ADP [cytoplasma] + Phosphate [cytoplasma] + Cu2+ [extracellular] + H+ [cytoplasma] | several | 3.6.3.-, 3.6.3.4, 3.A.3.-.- | Propionibacterium_freudenreichii_subsp._shermanii_CIRM-BIA1.CDS.2053 or Propionibacterium_freudenreichii_subsp._shermanii_CIRM-BIA1.CDS.1927 | -